One subsystem of AGORA2 Escherichia coli O26 H11 str CVM9952, a genome-scale metabolic model of Escherichia coli O26 H11 str CVM9952, version 2.01: 8 reactions and 10 genes.

1. Adenosine phosphosulfate reductase (Menaquinol), EC 1.8.4.8
   Menaquinol 8 + Phosphoadenosine phosphosulfate => 2 H+ + Menaquinone 8 + adenosine 3,5-bismonophosphate(4-) + Sulfite  (cytosol)
   Genes: 1163738.3.4103_12.peg

2. sulfite reductase (NADPH2), EC 1.8.1.2
   5 H+ + 3 NADPH + Sulfite => 3 H2O + Hydrogen sulfide + 3 NADP+  (cytosol)
   Genes: 1163738.3.4104_14.peg or 1163738.3.4105_15.peg

3. Thiosulfate Sulfurtransferase, EC 2.8.1.1
   hydrogen cyanide + thiosulfate(2-) <=> H+ + Sulfite + thiocyanate  (cytosol)
   Genes: BD54_RS19295

4. Sulfate adenyltransferase, EC 2.7.7.4
   ATP + GTP + H2O + sulfate => 5-adenylyl sulfate(2-) + GDP + phosphate + Diphosphate  (cytosol)
   Genes: BD54_RS07015 and BD54_RS07020

5. Taurine dioxygenase, EC 1.14.11.17
   2-Oxoglutarate + O2 + Taurine => Aminoacetaldehyde + CO2 + H+ + Sulfite + Succinate  (cytosol)
   Genes: BD54_RS22460

6. FMN-dependent monooxygenase taurine
   Reduced FMN + O2 + Taurine => Aminoacetaldehyde + FMN + H2O + H+ + Sulfite  (cytosol)
   Genes: BD54_RS21245

7. AMP,sulfite:thioredoxin-disulfide oxidoreductase(adenosine-5-phosphosulfate-forming), EC 1.8.4.10
   H2O + Phosphoadenosine phosphosulfate + Reduced thioredoxin => AMP + 2 H+ + phosphate + Sulfite + Oxidized thioredoxin  (cytosol)
   Genes: BD54_RS06965 and unknown gene

8. Thioredoxin reductase (EC 1.8.1.9)
   H+ + NADPH + Oxidized thioredoxin <=> NADP+ + Reduced thioredoxin  (cytosol)
   Genes: BD54_RS15010

Subsystem: Sulfur metabolism